AGORA2 Lactobacillus paracasei subsp paracasei Lpp230: Starch and sucrose metabolism
Organism: Lactobacillus paracasei subsp paracasei Lpp230
20 reactions and 27 genes.
Reactions are grouped by the subsystem they have in other AGORA2 strains.

1. 1,4-beta-D-Glucan glucohydrolase (BGLA), EC 3.2.1.21
   cellobiose + H2O -> 2 D-glucose  (cytoplasm)
   Genes: WP_003593085.1 or LPP230_RS05645 or LPP230_RS03165 or WP_016384646.1

2. beta-glucosidase (methyl-alpha-D-glucoside) (MADGBG), EC 3.2.1.21
   H2O + alpha-Methyl-D-glucoside <-> D-glucose + methanol  (cytoplasm)
   Genes: LPP230_RS03165 or LPP230_RS05645 or WP_016384646.1 or WP_003593085.1

3. beta-glucosidase (MBDGBG), EC 3.2.1.21
   H2O + beta-Methylglucoside <-> D-glucose + methanol  (cytoplasm)
   Genes: WP_016384646.1 or LPP230_RS05645 or LPP230_RS03165 or WP_003593085.1

4. Maltose phosphorylase (MLTP4), EC 2.4.1.8
   Maltose + phosphate <-> beta D-Glucose 1-phosphate + D-glucose  (cytoplasm)
   Genes: (LPP230_RS07315 or WP_016384507.1) and LPP230_RS07315

5. alpha,alpha-Trehalose:orthophosphate beta-D-glucosyltransferase (TREGLUDR2), EC 2.4.1.64
   phosphate + Trehalose <-> beta D-Glucose 1-phosphate + D-glucose  (cytoplasm)
   Genes: LPP230_RS07315 and (WP_016384507.1 or LPP230_RS07315)

6. Sucrose:sucrose 1F-beta-D-fructosyltransferase (S1FBFRCTSLT)
   2 Sucrose <-> 1F-beta-D-Fructosylsucrose + D-glucose  (cytoplasm)
   Genes: WP_032790649.1 or WP_003662466.1 or LPP230_RS12405 or LPP230_RS10415

7. Maltodextrin glucosidase (dextrin) (DEXTRINASE), EC 3.2.1.20
   Dextrin + 5 H2O -> 6 D-glucose  (cytoplasm)
   Genes: LPP230_RS07305 or LPP230_RS05710 or WP_016384509.1

8. beta-fructofuranosidase (FFSD), EC 3.2.1.26
   H2O + Sucrose 6-phosphate -> D-Fructose + D-Glucose 6-phosphate  (cytoplasm)

9. glycogen synthase (ADPGlc) (GLCS1), EC 2.4.1.21
   ADP alpha-D-glucoside(2-) -> ADP + Glycogen + H+  (cytoplasm)
   Genes: LPP230_RS03250

10. glycogen phosphorylase (GLCP)
   Glycogen + phosphate -> D-Glucose 1-phosphate  (cytoplasm)
   Genes: LPP230_RS03255 or WP_016384831.1

11. Isomaltose 6-alpha-D-glucanohydrolase (ISOMALT), EC 3.2.1.10
   H2O + Isomaltose, Brachiose -> 2 D-glucose  (cytoplasm)
   Genes: LPP230_RS05710 or WP_016384509.1 or LPP230_RS07305

12. maltose-6-phosphate hydrolase (MALT6PH), EC 3.2.1.122
   H2O + Maltose 6-phosphate -> D-Glucose 6-phosphate + D-glucose  (cytoplasm)
   Genes: WP_016384632.1 or LPP230_RS05760

13. Maltodextrin glucosidase (maltoheptaose) (MLTG5), EC 3.2.1.1
   H2O + maltoheptaose -> D-glucose + Maltohexaose  (cytoplasm)
   Genes: LPP230_RS07305 or WP_016384509.1 or LPP230_RS05710

14. Maltodextrin glucosidase (maltohexaose) (MLTG4), EC 3.2.1.1
   H2O + Maltohexaose -> D-glucose + maltopentaose  (cytoplasm)
   Genes: LPP230_RS05710 or WP_016384509.1 or LPP230_RS07305

15. Maltodextrin glucosidase (maltopentaose) (MLTG3), EC 3.2.1.1
   H2O + maltopentaose -> D-glucose + Maltotetraose  (cytoplasm)
   Genes: LPP230_RS07305 or WP_016384509.1 or LPP230_RS05710

16. Maltodextrin glucosidase (maltotetraose) (MLTG2), EC 3.2.1.1
   H2O + Maltotetraose -> D-glucose + maltotriose  (cytoplasm)
   Genes: LPP230_RS07305 or WP_016384509.1 or LPP230_RS05710

17. Maltodextrin Glucosidase (Maltotriose) (MLTG1), EC 3.2.1.20
   H2O + maltotriose -> D-glucose + Maltose  (cytoplasm)
   Genes: LPP230_RS07305 or WP_016384509.1 or LPP230_RS05710

18. Alpha-Glucosidase (MALT), EC 3.2.1.20
   H2O + Maltose -> 2 D-glucose  (cytoplasm)
   Genes: LPP230_RS05710 or WP_016384509.1 or LPP230_RS07305 or WP_016384261.1 or WP_016384814.1 or LPP230_RS09545 or LPP230_RS05660 or WP_016384643.1

19. maltose O-acetyltransferase (MALTATr), EC 2.3.1.79
   Acetyl-CoA + Maltose <-> Acetyl-maltose + CoA  (cytoplasm)
   Genes: WP_003568292.1 or LPP230_RS11305

20. trehalose-6-phosphate hydrolase (TRE6PH), EC 3.2.1.93
   H2O + alpha,alpha-Trehalose 6-phosphate -> D-Glucose 6-phosphate + D-glucose  (cytoplasm)
   Genes: LPP230_RS04750 or LPP230_RS09535

Genes: WP_003593085.1, LPP230_RS05645, LPP230_RS03165, WP_016384646.1, LPP230_RS07305, LPP230_RS05710, WP_016384509.1, LPP230_RS03255, WP_016384831.1, LPP230_RS03250, WP_016384261.1, WP_016384814.1, LPP230_RS09545, LPP230_RS05660, WP_016384643.1, WP_016384632.1, LPP230_RS05760, WP_003568292.1, LPP230_RS11305, LPP230_RS07315, WP_016384507.1, WP_032790649.1, WP_003662466.1, LPP230_RS12405, LPP230_RS10415, LPP230_RS04750, LPP230_RS09535